485.9947 (emmamglass/PATHGENN): Selenocompound metabolism
Organism: Neisseria gonorrhoeae
6 reactions and 19 genes.
The model file names no subsystems; reactions are grouped by the subsystem or pathway that their identifiers have in BiGG, VMH, KEGG or MetaCyc, so a group may be only a fragment of its pathway.
The model names genes by KEGG entries, such as maqu:Maq22A_c18930. These are probably homologs, not this organism's own genes.

1. ATP:selenate adenylyltransferase, EC 2.7.7.4
   Selenate + ATP ⇌ Adenylylselenate + PPi  (cytosol)
   Genes: maqu:Maq22A_c18930 or mee:DA075_27050 or rpa:RPA0753 or sno:Snov_3279 or est:DN752_10705 or pmob:HG718_01310 or brk:CWS35_01960 or taz:TREAZ_1731 or ngk:NGK_1004 or sen:SACE_1473

2. Hydrogen selenide:NADP+ oxidoreductase, EC 1.8.1.-, 1.8.1.9
   Selenite + 3 NADPH + 4 H+ ⇌ 3 H2O + 3 NADP + Selenide  (cytosol)
   Genes: myv:G155_13275 or ipo:Ilyop_2474 or ngo:NGO0580 or git:C6V83_10585 or sali:L593_11230

3. Selenide,Water Dikinase, EC 2.7.9.3
   Selenide + H2O + ATP ⇌ Selenophosphate + Phosphate + AMP + H+  (cytosol)
   Genes: bmed:GYM46_14115

4. methaneselenol:NADP+ oxidoreductase, EC 1.8.1.9
   Methylselenic acid + 2 NADPH + 3 H+ ⇌ Methaneselenol + 2 H2O + 2 NADP  (cytosol)
   Genes: myv:G155_13275 or ipo:Ilyop_2474 or ngo:NGO0580 or git:C6V83_10585 or sali:L593_11230

5. Selenocystathionine L-homocysteine-lyase (deaminating), EC 4.4.1.8
   Selenocystathionine + H2O ⇌ NH3 + Pyruvate + Selenohomocysteine  (cytosol)
   Genes: ngk:NGK_0546

6. 5-methyltetrahydropteroyltri-L-glutamate:L-selenohomocysteine Se-methyltransferase, EC 2.1.1.13, 2.1.1.14
   Selenohomocysteine + 5-Methyltetrahydropteroyltri-L-glutamate ⇌ Tetrahydropteroyltri-L-glutamate + Selenomethionine  (cytosol)
   Genes: ngo:NGO0928 or daa:AKL17_2636

Genes: maqu:Maq22A_c18930, mee:DA075_27050, rpa:RPA0753, sno:Snov_3279, est:DN752_10705, pmob:HG718_01310, brk:CWS35_01960, taz:TREAZ_1731, ngk:NGK_1004, sen:SACE_1473, bmed:GYM46_14115, myv:G155_13275, ipo:Ilyop_2474, ngo:NGO0580, git:C6V83_10585, sali:L593_11230, ngo:NGO0928, daa:AKL17_2636, ngk:NGK_0546